Energy Production and Conversion in an organism or community that the file does not name
Subsystem of SRR9206142.asm1 (Gibbons-Lab/2021_microbiome_course_data), a genome-scale metabolic model of an organism or community that the file does not name. It holds 8 reactions and 7 genes.
The model file names no subsystems; reactions are grouped by the subsystem or pathway that their identifiers have in BiGG, VMH, KEGG or MetaCyc, so a group may be only a fragment of its pathway.

- H+ + Pyruvate + Thiamine diphosphate => CO2 + Hydroxy ethyl Thiamin diphosphate in the cytosol. Acetolactate synthase (EC 2.2.1.6), encoded by k141_1839_28. MetaNetX MNXR95272.
- FADH2 + Menaquinone 7 => FAD + Menaquinol 7 in the cytosol. FADH2 dehydrogenase (menaquinone 7 as acceptor), encoded by k141_1356_46.
- Isocitrate + NADP+ <=> H+ + NADPH + Oxalosuccinate in the cytosol. Isocitrate:NADP+ oxidoreductase (decarboxylating), encoded by k141_1726_5.
- H+ + Oxalosuccinate => 2-Oxoglutarate + CO2 in the cytosol. Oxalosuccinate carboxy-lyase (2-oxoglutarate-forming), encoded by k141_1726_5.
- ATP + Sedoheptulose 7-phosphate => ADP + Sedoheptulose 1,7-bisphosphate + H+ in the cytosol. Phosphofructokinase (s7p), encoded by k141_2942_12.
- H2O + Menaquinone 7 + Pyruvate => Acetate + CO2 + Menaquinol 7 in the cytosol. Pyruvate:menaquinone oxidoreductase, encoded by k141_1207_289.
- Acetate + ATP + CoA => Acetyl-CoA + AMP + Diphosphate in the cytosol. Acetyl-CoA synthetase, encoded by k141_1987_23.
- FAD + 2 H+ + Menaquinone 7 + Succinate => FADH2 + Fumarate + Menaquinol 7 in the cytosol. Succinate dehydrogenase dehydrogenase (menaquinone 8 as acceptor), encoded by k141_2318_102.

Genes: k141_1839_28, k141_1987_23, k141_1356_46, k141_1726_5, k141_2942_12, k141_1207_289, k141_2318_102